One subsystem of Results_151006_Aerobic_0.25_iMM904_NADcorrected_1127_FTHFLm_g (tlawrence3/Tasmanian-Devil), a genome-scale metabolic model of Saccharomyces cerevisiae S288C: 17 reactions and 18 genes.
The model file names no subsystems; reactions are grouped by the subsystem or pathway that their identifiers have in BiGG, VMH, KEGG or MetaCyc, so a group may be only a fragment of its pathway.

1. Chorismate synthase, EC 4.2.3.5
   5 O 1 Carboxyvinyl 3 phosphoshikimate => chorismate + Phosphate  (cytosol)
   Genes: ARO2

2. Anthranilate synthase, EC 4.1.3.27
   chorismate + L_Glutamine => Anthranilate + L_Glutamate + H + Pyruvate  (cytosol)
   Genes: TRP2 and TRP3

3. Anthranilate phosphoribosyltransferase, EC 2.4.2.18
   Anthranilate + 5 Phospho alpha D ribose 1 diphosphate => Diphosphate + N 5 Phospho D ribosyl anthranilate  (cytosol)
   Genes: TRP4

4. Phosphoribosylanthranilate isomerase (irreversible), EC 5.3.1.24
   N 5 Phospho D ribosyl anthranilate => 1 2 Carboxyphenylamino 1 deoxy D ribulose 5 phosphate  (cytosol)
   Genes: TRP1

5. Indole-3-glycerol-phosphate synthase, EC 4.1.1.48
   1 2 Carboxyphenylamino 1 deoxy D ribulose 5 phosphate + H => C 3 Indolyl glycerol 3 phosphate + CO2 + H2O  (cytosol)
   Genes: TRP3

6. Tryptophan synthase (indoleglycerol phosphate), EC 4.2.1.20
   C 3 Indolyl glycerol 3 phosphate + L_Serine => Glyceraldehyde 3 phosphate + H2O + L_Tryptophan  (cytosol)
   Genes: TRP5

7. Phenylalanine transaminase, EC 2.6.1.1, 2.6.1.5, 2.6.1.57
   2_Oxoglutarate + L_Phenylalanine <=> L_Glutamate + Phenylpyruvate  (cytosol)
   Genes: ARO9 or ARO8

8. Tyrosine transaminase  irreversible, EC 2.6.1.1, 2.6.1.5, 2.6.1.57
   3 4 Hydroxyphenyl pyruvate + L_Glutamate => 2_Oxoglutarate + L_Tyrosine  (cytosol)
   Genes: ARO8 or ARO9 or AAT2

9. Chorismate mutase, EC 5.4.99.5
   chorismate => Prephenate  (cytosol)
   Genes: ARO7

10. Prephenate dehydrogenase, EC 1.3.1.12
   NAD+ + Prephenate => 3 4 Hydroxyphenyl pyruvate + CO2 + Nicotinamide adenine dinucleotide reduced  (cytosol)

11. Prephenate dehydrogenase  NADP, EC 1.3.1.13
   NADP+ + Prephenate => 3 4 Hydroxyphenyl pyruvate + CO2 + Nicotinamide adenine dinucleotide phosphate reduced  (cytosol)
   Genes: TYR1

12. 3-deoxy-D-arabino-heptulosonate 7-phosphate synthetase, EC 2.5.1.54
   D Erythrose 4 phosphate + H2O + Phosphoenolpyruvate => 2 Dehydro 3 deoxy D arabino heptonate 7 phosphate + Phosphate  (cytosol)
   Genes: ARO4 or ARO3

13. 3-dehydroquinate synthase, EC 4.2.3.4
   2 Dehydro 3 deoxy D arabino heptonate 7 phosphate => 3_Dehydroquinate + Phosphate  (cytosol)
   Genes: ARO1

14. 3-dehydroquinate dehydratase, irreversible, EC 4.2.1.10
   3_Dehydroquinate => 3_Dehydroshikimate + H2O  (cytosol)
   Genes: ARO1

15. 2 deoxy D arabino heptulosonate 7 phosphate synthetase  mitochondrial, EC 2.5.1.54
   D Erythrose 4 phosphate + H2O + Phosphoenolpyruvate => 2 Dehydro 3 deoxy D arabino heptonate 7 phosphate + Phosphate  (mitochondrion)
   Genes: ARO3

16. Indole 3 pyruvate decarboxylase, EC 4.1.1.43, 4.1.1.74
   H + Indolepyruvate <=> CO2 + Indole 3 acetaldehyde  (cytosol)
   Genes: PDC5 or PDC1 or PDC6 or ARO10

17. Shikimate kinase, EC 2.7.1.71
   ATP + Shikimate => ADP + H + Shikimate 5 phosphate  (cytosol)
   Genes: ARO1

Subsystem: Tyrosine, Tryptophan, and Phenylalanine Metabolism